One subsystem of rk_A_aegypti (natJimenez/eukaryo_methods), a genome-scale metabolic model of an organism or community that the file does not name: 11 reactions.
The model file names no subsystems; reactions are grouped by the subsystem or pathway that their identifiers have in BiGG, VMH, KEGG or MetaCyc, so a group may be only a fragment of its pathway.

1. MNXR112323
   Dopaxanthin quinone <-> Betanidin  (system)
   Note: Included by getKEGGModelForOrganism (using HMMs). Spontaneous reaction

2. MNXR112315
   2-Carboxy-2,3-dihydro-5,6-dihydroxyindole + Betalamic acid <-> H2O + Betanidin  (system)
   Note: Included by getKEGGModelForOrganism (using HMMs). Spontaneous reaction

3. MNXR112327
   Dopamine quinone -> 2-Descarboxy-cyclo-dopa  (system)
   Note: Included by getKEGGModelForOrganism (using HMMs). Spontaneous reaction

4. MNXR112328
   Betalamic acid + 2-Descarboxy-cyclo-dopa -> H2O + 2-Descarboxy-betanidin  (system)
   Note: Included by getKEGGModelForOrganism (using HMMs). Spontaneous reaction

5. MNXR112330
   4,5-seco-Dopa <-> H2O + Betalamic acid  (system)
   Note: Included by getKEGGModelForOrganism (using HMMs). Spontaneous reaction

6. MNXR112312
   Betalamic acid + cyclo-Dopa-glucuronylglucoside <-> H2O + Amaranthin  (system)
   Note: Included by getKEGGModelForOrganism (using HMMs). Spontaneous reaction

7. MNXR112314
   Betalamic acid + cyclo-Dopa 5-O-glucoside <-> H2O + Betanin  (system)
   Note: Included by getKEGGModelForOrganism (using HMMs). Spontaneous reaction

8. MNXR112319
   L-Tyrosine + Betalamic acid <-> H2O + Portulacaxanthin II  (system)
   Note: Included by getKEGGModelForOrganism (using HMMs). Spontaneous reaction

9. MNXR112321
   3,4-Dihydroxy-L-phenylalanine + Betalamic acid <-> H2O + Dopaxanthin  (system)
   Note: Included by getKEGGModelForOrganism (using HMMs). Spontaneous reaction

10. MNXR112325
   3-Methoxytyramine + Betalamic acid -> H2O + 3-Methoxytyramine-betaxanthin  (system)
   Note: Included by getKEGGModelForOrganism (using HMMs). Spontaneous reaction

11. MNXR112329
   Dopamine + Betalamic acid <-> H2O + Miraxanthin-V  (system)
   Note: Included by getKEGGModelForOrganism (using HMMs). Spontaneous reaction

Subsystem: Betalain biosynthesis